AGORA2 Escherichia coli 2730350: Geraniol degradation
Organism: Escherichia coli 2730350
4 reactions and 9 genes.

- Geranyl diphosphate + Water <=> (3R)-Linalool + Diphosphate in the cytosol. geranyl-diphosphate diphosphate-lyase [(3R)-linalool-forming], encoded by WP_000424181.1 or EC2730350_RS04995.
- Water + Nicotinamide adenine dinucleotide + trans-Citral <=> Geranic acid + 2 proton + Nicotinamide adenine dinucleotide - reduced in the cytosol. geranial:NAD+ oxidoreductase, encoded by WP_001289163.1 or WP_000799956.1 or EC2730350_RS17635.
- 3-Hydroxy-5-methylhex-4-enoyl-CoA + Nicotinamide adenine dinucleotide <=> 5-Methyl-3-oxo-4-hexenoyl-CoA + proton + Nicotinamide adenine dinucleotide - reduced in the cytosol. 3-hydroxy-5-methylhex-4-enoyl-CoA:NAD+ oxidoreductase, encoded by EC2730350_RS11915 or EC2730350_RS19810.
- 3-Hydroxy-3-(4-methylpent-3-en-1-yl)glutaryl-CoA <=> 7-Methyl-3-oxo-6-octenoyl-CoA + Acetate in the cytosol. 3-hydroxy-3-(4-methylpent-3-en-1-yl)glutaryl-CoA acetate-lyase, encoded by EC2730350_RS16825 or WP_000224714.1.

Genes: WP_000424181.1, EC2730350_RS04995, WP_001289163.1, WP_000799956.1, EC2730350_RS17635, EC2730350_RS11915, EC2730350_RS19810, EC2730350_RS16825, WP_000224714.1